One subsystem of Lactobacillus plantarum 19L3 (Tjmoutinho/Lactobacillus), a genome-scale metabolic model of Lactiplantibacillus plantarum 19L3: 16 reactions and 22 genes.
The model file names no subsystems; reactions are grouped by the subsystem or pathway that their identifiers have in BiGG, VMH, KEGG or MetaCyc, so a group may be only a fragment of its pathway.

1. UDPglucose 4-epimerase, EC 5.1.3.2
   UDP-glucose <=> UDP-galactose  (cytosol)
   Genes: 1399793_._4_._peg_._1001 or 1399793_._4_._peg_._2258 or 1399793_._4_._peg_._588

2. UDP-D-galactopyranose furanomutase, EC 5.4.99.9
   UDP-galactose <=> UDP-D-galacto-1,4-furanose  (cytosol)
   Genes: 1399793_._4_._peg_._2510 or 1399793_._4_._peg_._301

3. UTP:alpha-D-galactose-1-phosphate uridylyltransferase, EC 2.7.7.10
   UTP + D-Galactose 1-phosphate <=> PPi + UDP-galactose  (cytosol)
   Genes: 1399793_._4_._peg_._3110 or 1399793_._4_._peg_._587

4. D-Galactose 6-phosphate ketol-isomerase, EC 5.3.1.26
   6-Phospho-D-galactose <=> D-Tagatose 6-phosphate  (cytosol)
   Genes: 1399793_._4_._peg_._978

5. UTP:D-Tagatose 6-phosphate 1-phosphotransferase, EC 2.7.1.11
   UTP + D-Tagatose 6-phosphate <=> UDP + H+ + D-Tagatose 1,6-biphosphate  (cytosol)
   Genes: 1399793_._4_._peg_._1127 or 1399793_._4_._peg_._1601

6. CTP:D-Tagatose 6-phosphate 1-phosphotransferase, EC 2.7.1.11
   CTP + D-Tagatose 6-phosphate <=> H+ + CDP + D-Tagatose 1,6-biphosphate  (cytosol)
   Genes: 1399793_._4_._peg_._1127 or 1399793_._4_._peg_._1601

7. ATP:D-tagatose-6-phosphate 1-phosphotransferase, EC 2.7.1.11, 2.7.1.144, 2.7.1.56
   ATP + D-Tagatose 6-phosphate <=> ADP + H+ + D-Tagatose 1,6-biphosphate  (cytosol)
   Genes: 1399793_._4_._peg_._2267 or 1399793_._4_._peg_._2877 or (1399793_._4_._peg_._1127 or 1399793_._4_._peg_._1601) or (1399793_._4_._peg_._3211 or 1399793_._4_._peg_._589)

8. ITP:D-Tagatose 6-phosphate 1-phosphotransferase, EC 2.7.1.11
   ITP + D-Tagatose 6-phosphate <=> H+ + IDP + D-Tagatose 1,6-biphosphate  (cytosol)
   Genes: 1399793_._4_._peg_._1127 or 1399793_._4_._peg_._1601

9. Galactitol-1-phosphate:NAD oxidoreductase, EC 1.1.1.-, 1.1.1.251
   NAD + Galactitol 1-phosphate <=> NADH + H+ + D-Tagatose 6-phosphate  (cytosol)
   Genes: 1399793_._4_._peg_._987 or 1399793_._4_._peg_._987

10. a-galactosidase (stachyose), EC 3.2.1.22
   H2O + Stachyose => Galactose + Melitose  (cytosol)
   Genes: 1399793_._4_._peg_._3207 or 1399793_._4_._peg_._3238 or 1399793_._4_._peg_._3258

11. melibiose galactohydrolase, EC 3.2.1.22
   H2O + Melibiose <=> D-Glucose + Galactose  (cytosol)
   Genes: 1399793_._4_._peg_._3207 or 1399793_._4_._peg_._3238 or 1399793_._4_._peg_._3258

12. ATP:D-galactose 1-phosphotransferase, EC 2.7.1.6
   ATP + Galactose <=> ADP + H+ + D-Galactose 1-phosphate  (cytosol)
   Genes: 1399793_._4_._peg_._3211 or 1399793_._4_._peg_._589

13. Raffinose galactohydrolase, EC 3.2.1.22
   H2O + Melitose => Sucrose + Galactose  (cytosol)
   Genes: 1399793_._4_._peg_._3207 or 1399793_._4_._peg_._3238 or 1399793_._4_._peg_._3258

14. sucrose glucohydrolase, EC 3.2.1.10, 3.2.1.20, 3.2.1.48
   H2O + Sucrose => D-Glucose + D-Fructose  (cytosol)
   Genes: 1399793_._4_._peg_._2151 or 1399793_._4_._peg_._40 or 1399793_._4_._peg_._54

15. 2-dehydro-3-deoxy-D-galactonate-6-phosphate D-glyceraldehyde-3-phosphate-lyase (pyruvate-forming), EC 4.1.2.21, 4.1.2.55
   2-Dehydro-3-deoxy-D-galactonate 6-phosphate <=> Pyruvate + Glyceraldehyde3-phosphate  (cytosol)
   Genes: 1399793_._4_._peg_._955

16. rxn03838, EC 3.2.1.22
   H2O + Manninotriose => Galactose + Melibiose  (cytosol)
   Genes: 1399793_._4_._peg_._3207 or 1399793_._4_._peg_._3238 or 1399793_._4_._peg_._3258

Subsystem: Galactose metabolism